A KEGG organism pathway
Organism: Streptomyces violaceusniger (Prokaryotes > Bacteria > Actinomycetota > Streptomyces) (part 10 of 10)
Projected from a reference pathway through KEGG orthologs, so not all of it need apply to this organism.

## Further reactions
* UDPMurNAc(oyl-L-Ala-D-gamma-Glu-L-Lys-D-Ala-D-Ala) <=> MurAc(oyl-L-Ala-D-gamma-Glu-L-Lys-D-Ala-D-Ala)-diphospho-undecaprenol. UDPMurNAc(oyl-L-Ala-D-gamma-Glu-L-Lys-D-Ala-D-Ala) + di-trans,poly-cis-Undecaprenyl phosphate <=> UMP + MurAc(oyl-L-Ala-D-gamma-Glu-L-Lys-D-Ala-D-Ala)-diphospho-undecaprenol (R05629, EC 2.7.8.13). Catalysed by phospho-N-acetylmuramoyl-pentapeptide-transferase: Strvi_7168.
* MurAc(oyl-L-Ala-D-gamma-Glu-L-Lys-D-Ala-D-Ala)-diphospho-undecaprenol <=> Undecaprenyl-diphospho-N-acetylmuramoyl-(N-acetylglucosamine)-L-alanyl-gamma-D-glutamyl-L-lysyl-D-alanyl-D-alanine. MurAc(oyl-L-Ala-D-gamma-Glu-L-Lys-D-Ala-D-Ala)-diphospho-undecaprenol + UDP-N-acetyl-alpha-D-glucosamine <=> Undecaprenyl-diphospho-N-acetylmuramoyl-(N-acetylglucosamine)-L-alanyl-gamma-D-glutamyl-L-lysyl-D-alanyl-D-alanine + UDP (R05662, EC 2.4.1.227). Catalysed by UDP-N-acetylglucosamine--N-acetylmuramyl-(pentapeptide) pyrophosphoryl-undecaprenol N-acetylglucosamine transferase: Strvi_7165.
* Undecaprenyl-diphospho-N-acetylmuramoyl-(N-acetylglucosamine)-L-alanyl-gamma-D-glutamyl-L-lysyl-D-alanyl-D-alanine <=> Undecaprenyl-diphospho-N-acetylmuramoyl-(N-acetylglucosamine)-L-alanyl-D-isoglutaminyl-L-lysyl-D-alanyl-D-alanine. ATP + Undecaprenyl-diphospho-N-acetylmuramoyl-(N-acetylglucosamine)-L-alanyl-gamma-D-glutamyl-L-lysyl-D-alanyl-D-alanine + Ammonia <=> ADP + Orthophosphate + Undecaprenyl-diphospho-N-acetylmuramoyl-(N-acetylglucosamine)-L-alanyl-D-isoglutaminyl-L-lysyl-D-alanyl-D-alanine (R05030, EC 6.3.5.13). Catalysed by lipid II isoglutaminyl synthase (glutamine-hydrolysing): Strvi_3558; lipid II isoglutaminyl synthase (glutamine-hydrolysing): Strvi_3559.
* XTP <=> Xanthosine 5'-phosphate. XTP + H2O <=> Xanthosine 5'-phosphate + Diphosphate (R02720, EC 3.6.1.66). Catalysed by XTP/dITP diphosphohydrolase: Strvi_8256.
* Pantetheine <=> Pantetheine 4'-phosphate. ATP + Pantetheine <=> ADP + Pantetheine 4'-phosphate (R02971, EC 2.7.1.33). Catalysed by type I pantothenate kinase: Strvi_0917; type III pantothenate kinase: Strvi_8876.
* UDP-N-acetylmuramoyl-L-alanine <=> UDP-N-acetylmuramate. ATP + UDP-N-acetylmuramate + L-Alanine <=> ADP + Orthophosphate + UDP-N-acetylmuramoyl-L-alanine (R03193, EC 6.3.2.8). Catalysed by UDP-N-acetylmuramate--alanine ligase: Strvi_2336.
* O-Acetyl-L-homoserine <=> L-Cystathionine. O-Acetyl-L-homoserine + L-Cysteine <=> L-Cystathionine + Acetate (R03217, EC 2.5.1.48). Catalysed by cystathionine gamma-synthase: Strvi_1258.
* 4-Trimethylammoniobutanal <=> 4-Trimethylammoniobutanoate. 4-Trimethylammoniobutanal + NAD+ + H2O <=> 4-Trimethylammoniobutanoate + NADH + H+ (R03283, EC 1.2.1.3). Catalysed by aldehyde dehydrogenase (NAD+): Strvi_5973, Strvi_6581, Strvi_7409, Strvi_8542, Strvi_8918.
* 2-Carboxy-2,5-dihydro-5-oxofuran-2-acetate <=> 3-Carboxy-cis,cis-muconate (R03307, EC 5.5.1.2). Catalysed by 3-carboxy-cis,cis-muconate cycloisomerase: Strvi_7688.
* 3-Carboxy-cis,cis-muconate <=> 3,4-Dihydroxybenzoate. 3,4-Dihydroxybenzoate + Oxygen <=> 3-Carboxy-cis,cis-muconate (R01631, EC 1.13.11.3). Catalysed by protocatechuate 3,4-dioxygenase, alpha subunit: Strvi_7687; protocatechuate 3,4-dioxygenase, beta subunit: Strvi_7686.
* 3-(2,3-Dihydroxyphenyl)propanoate <=> 2-Hydroxy-6-oxonona-2,4-diene-1,9-dioate. 3-(2,3-Dihydroxyphenyl)propanoate + Oxygen <=> 2-Hydroxy-6-oxonona-2,4-diene-1,9-dioate (R04376, EC 1.13.11.16). Catalysed by 2,3-dihydroxyphenylpropionate 1,2-dioxygenase: Strvi_4245.
* 2-Carboxy-2,5-dihydro-5-oxofuran-2-acetate <=> 2-Oxo-2,3-dihydrofuran-5-acetate. 2-Carboxy-2,5-dihydro-5-oxofuran-2-acetate <=> 2-Oxo-2,3-dihydrofuran-5-acetate + CO2 (R03470, EC 4.1.1.44). Catalysed by 4-carboxymuconolactone decarboxylase: Strvi_2786, Strvi_3460; 3-oxoadipate enol-lactonase / 4-carboxymuconolactone decarboxylase: Strvi_2455, Strvi_7689.
* 2',3'-Cyclic AMP <=> 3'-AMP. 2',3'-Cyclic AMP + H2O <=> 3'-AMP (R03537, EC 3.1.4.16). Catalysed by 2',3'-cyclic-nucleotide 2'-phosphodiesterase / 3'-nucleotidase: Strvi_7088.
* 3'-AMP <=> Adenosine. 3'-AMP + H2O <=> Adenosine + Orthophosphate (R01562, EC 3.1.3.6). Catalysed by 2',3'-cyclic-nucleotide 2'-phosphodiesterase / 3'-nucleotidase: Strvi_7088.
* 2',3'-Cyclic UMP <=> 3'-UMP. 2',3'-Cyclic UMP + H2O <=> 3'-UMP (R03538, EC 3.1.4.16). Catalysed by 2',3'-cyclic-nucleotide 2'-phosphodiesterase / 3'-nucleotidase: Strvi_7088.
* 3'-UMP <=> Uridine. 3'-UMP + H2O <=> Uridine + Orthophosphate (R01877, EC 3.1.3.6). Catalysed by 2',3'-cyclic-nucleotide 2'-phosphodiesterase / 3'-nucleotidase: Strvi_7088.
* Carbamate <=> Carbamoyl phosphate. ATP + Carbamate <=> ADP + Carbamoyl phosphate (R01395, EC 6.3.5.5). Catalysed by carbamoyl-phosphate synthase large subunit: Strvi_3067; carbamoyl-phosphate synthase small subunit: Strvi_3066.
* D-Allose 6-phosphate <=> D-Allulose 6-phosphate (R09030, EC 5.3.1.6). Catalysed by ribose 5-phosphate isomerase B: Strvi_0200, Strvi_3308, Strvi_6129, Strvi_7920.
* L-Selenocysteine <=> L-Alanine + Hydrogen selenide. L-Selenocysteine + Reduced acceptor <=> Hydrogen selenide + L-Alanine + Acceptor (R03599, EC 4.4.1.16). Catalysed by cysteine desulfurase / selenocysteine lyase: Strvi_3367, Strvi_7011.
* 2-Dehydro-3-deoxy-L-fuconate <=> L-Fuconate. L-Fuconate <=> 2-Dehydro-3-deoxy-L-fuconate + H2O (R03688, EC 4.2.1.68). Catalysed by L-fuconate dehydratase: Strvi_6676.
* Aminoacetone <=> Methylglyoxal. Aminoacetone + H2O + Oxygen <=> Methylglyoxal + Ammonia + Hydrogen peroxide (R02529, EC 1.4.3.21). Catalysed by primary-amine oxidase: Strvi_2346, Strvi_5193.
* Phylloquinone <=> Phylloquinol. Phylloquinone + NADH + H+ <=> Phylloquinol + NAD+ (R03816, EC 1.6.5.2). Catalysed by NAD(P)H dehydrogenase (quinone): Strvi_0619; NAD(P)H dehydrogenase (quinone): Strvi_4843, Strvi_6796; NAD(P)H dehydrogenase (quinone): Strvi_0801, Strvi_2420, Strvi_6452, Strvi_7569.
* Glutaminyl-tRNA <=> L-Glutamyl-tRNA(Gln). Glutaminyl-tRNA + L-Glutamate + Orthophosphate + ADP <=> L-Glutamyl-tRNA(Gln) + L-Glutamine + ATP + H2O (R03905, EC 6.3.5.7). Catalysed by aspartyl-tRNA(Asn)/glutamyl-tRNA(Gln) amidotransferase subunit A: Strvi_1853, Strvi_4859, Strvi_6089, Strvi_8172; aspartyl-tRNA(Asn)/glutamyl-tRNA(Gln) amidotransferase subunit B: Strvi_1855; aspartyl-tRNA(Asn)/glutamyl-tRNA(Gln) amidotransferase subunit C: Strvi_1852.
* 2',3'-Cyclic CMP <=> 3'-CMP. 2',3'-Cyclic CMP + H2O <=> 3'-CMP (R03929, EC 3.1.4.16). Catalysed by 2',3'-cyclic-nucleotide 2'-phosphodiesterase / 3'-nucleotidase: Strvi_7088.
* 3'-CMP <=> Cytidine. 3'-CMP + H2O <=> Cytidine + Orthophosphate (R02370, EC 3.1.3.6). Catalysed by 2',3'-cyclic-nucleotide 2'-phosphodiesterase / 3'-nucleotidase: Strvi_7088.
* 2-Hydroxyglutarate <=> 2-Hydroxyglutaryl-CoA. Acetyl-CoA + 2-Hydroxyglutarate <=> Acetate + 2-Hydroxyglutaryl-CoA (R04000, EC 2.8.3.12). Catalysed by glutaconate CoA-transferase, subunit A: Strvi_7683; glutaconate CoA-transferase, subunit B: Strvi_7684.
* 3-Hydroxyisovaleryl-CoA <=> 3-Methylcrotonyl-CoA. 3-Hydroxyisovaleryl-CoA <=> 3-Methylcrotonyl-CoA + H2O (R04137, EC 4.2.1.17). Catalysed by enoyl-CoA hydratase: Strvi_1793; 3-hydroxyacyl-CoA dehydrogenase / enoyl-CoA hydratase / 3-hydroxybutyryl-CoA epimerase: Strvi_2826.
* Globoside <=> alpha-D-Galactosyl-(1->4)-beta-D-galactosyl-(1->4)-beta-D-glucosyl-(1<->1)-ceramide. alpha-D-Galactosyl-(1->4)-beta-D-galactosyl-(1->4)-beta-D-glucosyl-(1<->1)-ceramide + N-Acetyl-D-galactosamine <=> Globoside + H2O (R04184, EC 3.2.1.52). Catalysed by hexosaminidase: Strvi_8101, Strvi_8302, Strvi_8613.
* alpha-D-Galactosyl-(1->4)-beta-D-galactosyl-(1->4)-beta-D-glucosyl-(1<->1)-ceramide <=> Lactosylceramide. alpha-D-Galactosyl-(1->4)-beta-D-galactosyl-(1->4)-beta-D-glucosyl-(1<->1)-ceramide + H2O <=> D-Galactose + Lactosylceramide (R03618, EC 3.2.1.22). Catalysed by alpha-galactosidase: Strvi_3296; alpha-galactosidase: Strvi_2244, Strvi_2248, Strvi_2875, Strvi_3740, Strvi_4330, Strvi_5822.
* (2S,3S)-3-Hydroxy-2-methylbutanoyl-CoA <=> 2-Methylacetoacetyl-CoA. (2S,3S)-3-Hydroxy-2-methylbutanoyl-CoA + NAD+ <=> 2-Methylacetoacetyl-CoA + NADH + H+ (R04203, EC 1.1.1.35). Catalysed by 3-hydroxyacyl-CoA dehydrogenase / enoyl-CoA hydratase / 3-hydroxybutyryl-CoA epimerase: Strvi_2826.
* (2S,3S)-3-Hydroxy-2-methylbutanoyl-CoA <=> 2-Methylbut-2-enoyl-CoA. (2S,3S)-3-Hydroxy-2-methylbutanoyl-CoA <=> 2-Methylbut-2-enoyl-CoA + H2O (R04204, EC 4.2.1.17). Catalysed by enoyl-CoA hydratase: Strvi_1793; 3-hydroxyacyl-CoA dehydrogenase / enoyl-CoA hydratase / 3-hydroxybutyryl-CoA epimerase: Strvi_2826.
* 2-Methylbut-2-enoyl-CoA <=> (S)-2-Methylbutanoyl-CoA. (S)-2-Methylbutanoyl-CoA + Acceptor <=> 2-Methylbut-2-enoyl-CoA + Reduced acceptor (R03172, EC 1.3.8.5, 1.3.8.7). Catalysed by acyl-CoA dehydrogenase: Strvi_3323, Strvi_3334, Strvi_4899, Strvi_6734; short-chain 2-methylacyl-CoA dehydrogenase: Strvi_8097.
* 2-Pyrone-4,6-dicarboxylate <=> (1E)-4-Oxobut-1-ene-1,2,4-tricarboxylate. 2-Pyrone-4,6-dicarboxylate + H2O <=> (1E)-4-Oxobut-1-ene-1,2,4-tricarboxylate (R04277, EC 3.1.1.57). Catalysed by 2-pyrone-4,6-dicarboxylate lactonase: Strvi_8545.
* (1E)-4-Oxobut-1-ene-1,2,4-tricarboxylate <=> (1E,3E)-4-Hydroxybuta-1,3-diene-1,2,4-tricarboxylate (R07839, EC 5.3.2.8). Catalysed by 4-oxalomesaconate tautomerase: Strvi_5288.
* 4-Hydroxyphenylethanol <=> 4-Hydroxyphenylacetaldehyde. 4-Hydroxyphenylethanol + NAD+ <=> 4-Hydroxyphenylacetaldehyde + NADH + H+ (R04304, EC 1.1.1.90). Catalysed by aryl-alcohol dehydrogenase: Strvi_4823, Strvi_6582.
* O-1-Alk-1-enyl-2-acyl-sn-glycero-3-phosphoethanolamine <=> 1-Alkenyl-2-acylglycerol. O-1-Alk-1-enyl-2-acyl-sn-glycero-3-phosphoethanolamine + H2O <=> 1-Alkenyl-2-acylglycerol + Ethanolamine phosphate (R07381, EC 3.1.4.3). Catalysed by phospholipase C: Strvi_5029, Strvi_8166.
* 4-Carboxy-4-hydroxy-2-oxoadipate <=> (1E)-4-Oxobut-1-ene-1,2,4-tricarboxylate. 4-Carboxy-4-hydroxy-2-oxoadipate <=> (1E)-4-Oxobut-1-ene-1,2,4-tricarboxylate + H2O (R04478, EC 4.2.1.83). Catalysed by 4-oxalmesaconate hydratase: Strvi_8544.
* N-Acetyl-D-galactosaminyl-(N-acetylneuraminyl)-D-galactosyl-D-glucosylceramide <=> GM3. N-Acetyl-D-galactosaminyl-(N-acetylneuraminyl)-D-galactosyl-D-glucosylceramide + H2O <=> GM3 + N-Acetyl-D-galactosamine (R04586, EC 3.2.1.52). Catalysed by hexosaminidase: Strvi_8101, Strvi_8302, Strvi_8613.
* GM3 <=> Lactosylceramide. Lactosylceramide + N-Acetylneuraminate <=> GM3 + H2O (R03491, EC 3.2.1.18). Catalysed by sialidase-1: Strvi_2597, Strvi_7342.
* 3-(3-Hydroxyphenyl)propanoic acid <=> 3-(2,3-Dihydroxyphenyl)propanoate. 3-(3-Hydroxyphenyl)propanoic acid + Oxygen + NADH + H+ <=> 3-(2,3-Dihydroxyphenyl)propanoate + H2O + NAD+ (R06786, EC 1.14.13.127). Catalysed by 3-(3-hydroxy-phenyl)propionate hydroxylase: Strvi_2104.
* Phenylpropanoate <=> cis-3-(Carboxy-ethyl)-3,5-cyclo-hexadiene-1,2-diol. Phenylpropanoate + Oxygen + NADH + H+ <=> cis-3-(Carboxy-ethyl)-3,5-cyclo-hexadiene-1,2-diol + NAD+ (R06782, EC 1.14.12.19). Catalysed by 3-phenylpropionate/trans-cinnamate dioxygenase ferredoxin reductase component: Strvi_4591, Strvi_5716, Strvi_7189, Strvi_7637; 3-phenylpropionate/trans-cinnamate dioxygenase ferredoxin component: Strvi_5717, Strvi_7013.
* 5-Hydroxyindoleacetaldehyde <=> 5-Hydroxyindoleacetate. 5-Hydroxyindoleacetaldehyde + NAD+ + H2O <=> 5-Hydroxyindoleacetate + H+ + NADH (R04903, EC 1.2.1.3). Catalysed by aldehyde dehydrogenase (NAD+): Strvi_5973, Strvi_6581, Strvi_7409, Strvi_8542, Strvi_8918.
* Se-Methyl-L-selenocysteine <=> Methaneselenol. Se-Methyl-L-selenocysteine + H2O <=> Pyruvate + Ammonia + Methaneselenol (R09366, EC 4.4.1.1). Catalysed by cystathionine gamma-lyase: Strvi_9189.
* L-Selenocysteine <=> L-Selenocystathionine. O-Phosphorylhomoserine + L-Selenocysteine <=> L-Selenocystathionine + Orthophosphate (R04944, EC 2.5.1.48). Catalysed by cystathionine gamma-synthase: Strvi_1258.
* Selenohomocysteine <=> L-Selenomethionine. Selenohomocysteine + 5-Methyltetrahydropteroyltri-L-glutamate <=> L-Selenomethionine + Tetrahydropteroyltri-L-glutamate (R09365, EC 2.1.1.13, 2.1.1.14). Catalysed by 5-methyltetrahydrofolate--homocysteine methyltransferase: Strvi_6663; 5-methyltetrahydropteroyltriglutamate--homocysteine methyltransferase: Strvi_6000.
* L-Selenomethionine <=> Methaneselenol. L-Selenomethionine + H2O <=> Methaneselenol + Ammonia + 2-Oxobutanoate (R04770, EC 4.4.1.1, 4.4.1.11). Catalysed by cystathionine gamma-lyase: Strvi_9189; methionine-gamma-lyase: Strvi_3509.
* L-Selenomethionine <=> Selenomethionyl-tRNA(Met). ATP + L-Selenomethionine + tRNA(Met) <=> AMP + Diphosphate + Selenomethionyl-tRNA(Met) (R04773, EC 6.1.1.10). Catalysed by methionyl-tRNA synthetase: Strvi_0336.
* L-Selenocysteine <=> L-Selenocystathionine. O-Succinyl-L-homoserine + L-Selenocysteine <=> L-Selenocystathionine + Succinate (R04946, EC 2.5.1.48). Catalysed by cystathionine gamma-synthase: Strvi_1258.
* GA2 <=> Lactosylceramide. GA2 + H2O <=> Lactosylceramide + N-Acetyl-D-galactosamine (R03492, EC 3.2.1.52). Catalysed by hexosaminidase: Strvi_8101, Strvi_8302, Strvi_8613.
* 2',3'-Cyclic GMP <=> Guanosine 3'-phosphate. 2',3'-Cyclic GMP + H2O <=> Guanosine 3'-phosphate (R05135, EC 3.1.4.16). Catalysed by 2',3'-cyclic-nucleotide 2'-phosphodiesterase / 3'-nucleotidase: Strvi_7088.
* Guanosine 3'-phosphate <=> Guanosine. Guanosine 3'-phosphate + H2O <=> Guanosine + Orthophosphate (R02148, EC 3.1.3.6). Catalysed by 2',3'-cyclic-nucleotide 2'-phosphodiesterase / 3'-nucleotidase: Strvi_7088.
* trans-3-Chloroacrylic acid <=> trans-3-Chloroallyl aldehyde. trans-3-Chloroallyl aldehyde + H2O <=> trans-3-Chloroacrylic acid + 2 H+ (R05237, EC 1.2.1.3). Catalysed by aldehyde dehydrogenase (NAD+): Strvi_5973, Strvi_6581, Strvi_7409, Strvi_8542, Strvi_8918.
* trans-3-Chloroallyl aldehyde <=> trans-3-Chloro-2-propene-1-ol. trans-3-Chloro-2-propene-1-ol + NAD+ <=> trans-3-Chloroallyl aldehyde + NADH + H+ (R05233, EC 1.1.1.1). Catalysed by alcohol dehydrogenase: Strvi_4446; S-(hydroxymethyl)glutathione dehydrogenase / alcohol dehydrogenase: Strvi_4559, Strvi_7392; alcohol dehydrogenase, propanol-preferring: Strvi_3326, Strvi_4394, Strvi_7974.
* cis-3-Chloroacrylic acid <=> cis-3-Chloroallyl aldehyde. cis-3-Chloroallyl aldehyde + H2O <=> cis-3-Chloroacrylic acid + 2 H+ (R05238, EC 1.2.1.3). Catalysed by aldehyde dehydrogenase (NAD+): Strvi_5973, Strvi_6581, Strvi_7409, Strvi_8542, Strvi_8918.
* cis-3-Chloroallyl aldehyde <=> cis-3-Chloro-2-propene-1-ol. cis-3-Chloro-2-propene-1-ol + NAD+ <=> cis-3-Chloroallyl aldehyde + NADH + H+ (R05234, EC 1.1.1.1). Catalysed by alcohol dehydrogenase: Strvi_4446; S-(hydroxymethyl)glutathione dehydrogenase / alcohol dehydrogenase: Strvi_4559, Strvi_7392; alcohol dehydrogenase, propanol-preferring: Strvi_3326, Strvi_4394, Strvi_7974.
* Chloroacetic acid <=> Chloroacetaldehyde. Chloroacetaldehyde + NAD+ + H2O <=> Chloroacetic acid + NADH + H+ (R05286, EC 1.2.1.3). Catalysed by aldehyde dehydrogenase (NAD+): Strvi_5973, Strvi_6581, Strvi_7409, Strvi_8542, Strvi_8918.
* Chloroacetic acid <=> Glycolate. Chloroacetic acid + H2O <=> Glycolate + Hydrochloric acid (R05287, EC 3.8.1.2, 3.8.1.3). Catalysed by 2-haloacid dehalogenase: Strvi_9110; haloacetate dehalogenase: Strvi_0933.
* Adipate semialdehyde <=> Adipate. Adipate semialdehyde + NADP+ + H2O <=> Adipate + NADPH + H+ (R05099, EC 1.2.1.4). Catalysed by NADP-dependent aldehyde dehydrogenase: Strvi_6068, Strvi_6961.
* cis-2-Chloro-4-carboxymethylenebut-2-en-1,4-olide <=> 2-Chloromaleylacetate. cis-2-Chloro-4-carboxymethylenebut-2-en-1,4-olide + H2O <=> 2-Chloromaleylacetate (R05511, EC 3.1.1.45). Catalysed by carboxymethylenebutenolidase: Strvi_5109, Strvi_5479, Strvi_6214, Strvi_6215.
* 4-Chlorophenol <=> 4-Chlorocatechol. 4-Chlorophenol + Oxygen + NADPH + H+ <=> 4-Chlorocatechol + NADP+ + H2O (R05441, EC 1.14.13.20). Catalysed by 2,4-dichlorophenol 6-monooxygenase: Strvi_3710, Strvi_4586.
* D-Galactarate <=> 5-Dehydro-4-deoxy-D-glucarate. D-Galactarate <=> 5-Dehydro-4-deoxy-D-glucarate + H2O (R05608, EC 4.2.1.42). Catalysed by L-talarate/galactarate dehydratase: Strvi_5174.
* Cobalt-precorrin 3 <=> Cobalt-precorrin 4. Cobalt-precorrin 3 + S-Adenosyl-L-methionine <=> Cobalt-precorrin 4 + S-Adenosyl-L-homocysteine (R05809, EC 2.1.1.131). Catalysed by precorrin-2 C20-methyltransferase / precorrin-3B C17-methyltransferase: Strvi_3780.
* L-Allothreonine <=> Glycine. L-Allothreonine <=> Glycine + Acetaldehyde (R06171, EC 4.1.2.48). Catalysed by threonine aldolase: Strvi_4520, Strvi_5837.
* (R,R)-Tartaric acid <=> 2-Hydroxy-3-oxosuccinate. (R,R)-Tartaric acid + NAD+ <=> 2-Hydroxy-3-oxosuccinate + NADH + H+ (R06180, EC 1.1.1.93). Catalysed by tartrate dehydrogenase/decarboxylase / D-malate dehydrogenase: Strvi_4858.
* (R)-Lipoate <=> Lipoyl-AMP. ATP + (R)-Lipoate <=> Diphosphate + Lipoyl-AMP (R07770, EC 6.3.1.20). Catalysed by lipoate---protein ligase: Strvi_5344.
* 3-Fluoro-cis,cis-muconate <=> 4-Fluoromuconolactone (R08116, EC 5.5.1.1). Catalysed by muconate cycloisomerase: Strvi_5164.
* 4-Fluoromuconolactone <=> 2-Maleylacetate. 4-Fluoromuconolactone + H2O <=> 2-Maleylacetate + Hydrofluoric acid (R08121, EC 3.1.1.45). Catalysed by carboxymethylenebutenolidase: Strvi_5109, Strvi_5479, Strvi_6214, Strvi_6215.
* 1D-chiro-Inositol <=> 1-Keto-D-chiro-inositol. 1D-chiro-Inositol + NAD+ <=> 1-Keto-D-chiro-inositol + NADH + H+ (R09951, EC 1.1.1.369). Catalysed by myo-inositol 2-dehydrogenase / D-chiro-inositol 1-dehydrogenase: Strvi_4189, Strvi_4975, Strvi_5316, Strvi_8023.
* Linamarin <=> Acetone cyanohydrin. Linamarin + H2O <=> Acetone cyanohydrin + beta-D-Glucose (R10040, EC 3.2.1.21). Catalysed by beta-glucosidase: Strvi_2013, Strvi_3248, Strvi_3886, Strvi_4545, Strvi_5226, Strvi_7548; beta-glucosidase: Strvi_3868, Strvi_4546, Strvi_8137.
* 2-Furoate <=> 2-Furoyl-CoA. ATP + 2-Furoate + CoA <=> AMP + Diphosphate + 2-Furoyl-CoA (R02986, EC 6.2.1.31). Catalysed by 2-furoate---CoA ligase: Strvi_4350.
* 2-Furoyl-CoA <=> S-(5-Hydroxy-2-furoyl)-CoA. 2-Furoyl-CoA + Acceptor + H2O <=> S-(5-Hydroxy-2-furoyl)-CoA + Reduced acceptor (R02987, EC 1.3.99.8). Catalysed by 2-furoyl-CoA dehydrogenase large subunit: Strvi_4351; 2-furoyl-CoA dehydrogenase FAD binding subunit: Strvi_4353.
* 2-Oxoglutaryl-CoA <=> 2-Oxoglutarate. 2-Oxoglutaryl-CoA + H2O <=> 2-Oxoglutarate + CoA (R10210). Catalysed by 2-oxoglutaroyl-CoA hydrolase: Strvi_4352.
* Propan-2-ol <=> Acetone. Propan-2-ol + NAD+ <=> Acetone + NADH + H+ (R10703, EC 1.1.1.-). Catalysed by alcohol dehydrogenase: Strvi_3639.
* (S)-2-Aminobutanoate <=> 2-Oxobutanoate. (S)-2-Aminobutanoate + 2-Oxoglutarate <=> 2-Oxobutanoate + L-Glutamate (R10991, EC 2.6.1.42). Catalysed by branched-chain amino acid aminotransferase: Strvi_1886, Strvi_2999.
* (S)-2-Aminobutanoate <=> gamma-L-Glutamyl-L-2-aminobutyrate. ATP + L-Glutamate + (S)-2-Aminobutanoate <=> ADP + Orthophosphate + gamma-L-Glutamyl-L-2-aminobutyrate (R10993, EC 6.3.2.2). Catalysed by glutamate---cysteine ligase: Strvi_4092.
* (R)-Lipoate <=> Enzyme N6-(lipoyl)lysine. ATP + (R)-Lipoate + [Lipoyl-carrier protein]-L-lysine <=> Protein N6-(lipoyl)lysine + AMP + Diphosphate (R11143, EC 6.3.1.20). Catalysed by lipoate---protein ligase: Strvi_5344.
* (R)-Lipoate <=> Lipoylprotein. ATP + (R)-Lipoate + Glycine cleavage system H <=> Lipoylprotein + AMP + Diphosphate (R12433, EC 6.3.1.20). Catalysed by lipoate---protein ligase: Strvi_5344.
* Dihydrolipoate <=> Dihydrolipoyl-AMP. ATP + Dihydrolipoate <=> Dihydrolipoyl-AMP + Diphosphate (R12434). Catalysed by lipoate---protein ligase: Strvi_5344.
* Bilirubin <=> Biliverdin. Bilirubin + Oxidised coenzyme F420-(gamma-Glu)n <=> Biliverdin + Reduced coenzyme F420-(gamma-Glu)n (R12481, EC 1.3.98.-). Catalysed by F420H(2)-dependent biliverdin reductase: Strvi_0486.
* Daidzin <=> Daidzein. Daidzin + H2O <=> Daidzein + beta-D-Glucose (R13051, EC 3.2.1.21). Catalysed by beta-glucosidase: Strvi_2013, Strvi_3248, Strvi_3886, Strvi_4545, Strvi_5226, Strvi_7548; beta-glucosidase: Strvi_3868, Strvi_4546, Strvi_8137.
* D-Cysteate <=> Pyruvate. D-Cysteate + H2O <=> Pyruvate + HSO3- + Ammonia (R13759). Catalysed by L-cysteate sulfo-lyase: Strvi_4207.
* Acyl-[acyl-carrier protein] + Malonyl-[acyl-carrier protein] <=> 3-Oxoacyl-[acyl-carrier protein] + CO2 + Acyl-carrier protein (R02768, EC 2.3.1.179). Catalysed by 3-oxoacyl-[acyl-carrier-protein] synthase II: Strvi_6574, Strvi_7544, Strvi_8191, Strvi_8196, Strvi_8197, Strvi_8199, Strvi_8200, Strvi_8201, Strvi_8798, Strvi_8801, Strvi_8803.

## Other genes on the map
* Strvi_1163: fatty acid desaturase [K00507; EC 1.14.19.1]
* Strvi_3139: fatty acid desaturase [K00507; EC 1.14.19.1]
* Strvi_3968: protein of unknown function DUF1486 [K01822; EC 5.3.3.1]
* Strvi_3969: nuclear transport factor 2 [K01822; EC 5.3.3.1]
* Strvi_1674: ATP synthase subunit a [K02108]
* Strvi_1676: ATP synthase subunit b [K02109]
* Strvi_1675: ATP synthase subunit c [K02110]
* Strvi_1678: ATP synthase subunit alpha [K02111; EC 7.1.2.2, 7.2.2.1]
* Strvi_1680: ATP synthase subunit beta [K02112; EC 7.1.2.2, 7.2.2.1]
* Strvi_1677: ATP synthase subunit delta [K02113]
* Strvi_1681: ATP synthase epsilon chain [K02114]
* Strvi_1679: ATP synthase gamma chain [K02115]
* Strvi_3843: cytochrome c oxidase subunit I [K02274; EC 7.1.1.9]
* Strvi_6840: cytochrome c oxidase subunit I [K02274; EC 7.1.1.9]
* Strvi_7234: cytochrome c oxidase subunit I [K02274; EC 7.1.1.9]
* Strvi_7968: cytochrome c oxidase subunit I [K02274; EC 7.1.1.9]
* Strvi_7235: cytochrome c oxidase subunit II [K02275; EC 7.1.1.9]
* Strvi_7230: cytochrome c oxidase subunit III [K02276; EC 7.1.1.9]
* Strvi_4773: RbsD or FucU transport [K02431; EC 5.1.3.29]
* Strvi_7171: penicillin-binding protein transpeptidase [K03587; EC 3.4.16.4]
* Strvi_0583: FAD-dependent pyridine nucleotide-disulfide oxidoreductase [K03885; EC 1.6.5.9]
* Strvi_3814: FAD-dependent pyridine nucleotide-disulfide oxidoreductase [K03885; EC 1.6.5.9]
* Strvi_3947: FAD-dependent pyridine nucleotide-disulfide oxidoreductase [K03885; EC 1.6.5.9]
* Strvi_8497: FAD-dependent pyridine nucleotide-disulfide oxidoreductase [K03885; EC 1.6.5.9]
* Strvi_7229: cytochrome c class I [K03889; EC 7.1.1.8]
* Strvi_7228: Rieske (2Fe-2S) iron-sulfur domain-containing protein [K03890; EC 7.1.1.8]
* Strvi_7227: Cytochrome b/b6 domain-containing protein [K03891; EC 7.1.1.8]
* Strvi_8138: Cytochrome b/b6 domain-containing protein [K03891; EC 7.1.1.8]
* Strvi_0275: penicillin-binding protein transpeptidase [K05364]
* Strvi_7904: penicillin-binding protein transpeptidase [K05364]
* Strvi_1350: glycosyl transferase family 51 [K05366; EC 2.4.99.28, 3.4.16.4]
* Strvi_7897: penicillin-binding protein 2 [K05515; EC 3.4.16.4]
* Strvi_0709: peptidase S11 D-alanyl-D-alanine carboxypeptidase 1 [K07258; EC 3.4.16.4]
* Strvi_1025: peptidase S11 D-alanyl-D-alanine carboxypeptidase 1 [K07258; EC 3.4.16.4]
* Strvi_5494: peptidase S11 D-alanyl-D-alanine carboxypeptidase 1 [K07258; EC 3.4.16.4]
* Strvi_5898: peptidase S11 D-alanyl-D-alanine carboxypeptidase 1 [K07258; EC 3.4.16.4]
* Strvi_8621: peptidase S11 D-alanyl-D-alanine carboxypeptidase 1 [K07258; EC 3.4.16.4]
* Strvi_5900: D-alanyl-D-alanine carboxypeptidase/D-alanyl-D-alanine-endopeptidase [K07259; EC 3.4.16.4, 3.4.21.-]
* Strvi_8329: D-alanyl-D-alanine carboxypeptidase/D-alanyl-D-alanine-endopeptidase [K07259; EC 3.4.16.4, 3.4.21.-]
* Strvi_8906: D-alanyl-D-alanine carboxypeptidase/D-alanyl-D-alanine-endopeptidase [K07259; EC 3.4.16.4, 3.4.21.-]
* Strvi_3388: integral membrane protein [K14340; EC 2.4.1.-]
* Strvi_7098: integral membrane protein [K14340; EC 2.4.1.-]
* Strvi_8386: hypothetical protein [K14340; EC 2.4.1.-]
* Strvi_6107: glycine cleavage T protein (aminomethyl transferase) [K15066; EC 2.1.1.341]
* Strvi_0980: DoxX family protein [K16937; EC 1.8.5.2]
* Strvi_8673: DoxX family protein [K16937; EC 1.8.5.2]
* Strvi_7233: hypothetical protein [K27109; EC 7.1.1.9]

The pathway described above: Metabolic pathways - Streptomyces violaceusniger
KEGG pathway svl01100

## Modules complete in this genome
* Valine/isoleucine biosynthesis, pyruvate => valine / 2-oxobutanoate => isoleucine (M00019)
* Serine biosynthesis, glycerate-3P => serine (M00020)
* GABA (gamma-Aminobutyrate) shunt (M00027)
* Riboflavin biosynthesis, plants and bacteria, GTP => riboflavin/FMN/FAD (M00125)
* C10-C20 isoprenoid biosynthesis, bacteria (M00364)
* C10-C20 isoprenoid biosynthesis, archaea (M00365)
* Histidine biosynthesis, PRPP => histidine (M00026)
* Ornithine biosynthesis, glutamate => ornithine (M00028)
* Methionine degradation (M00035)
* De novo purine biosynthesis, PRPP + glutamine => IMP (M00048)
* Adenine ribonucleotide biosynthesis, IMP => ADP,ATP (M00049)
* Guanine ribonucleotide biosynthesis, IMP => GDP,GTP (M00050)
* Pyrimidine ribonucleotide biosynthesis, UMP => UDP/UTP,CDP/CTP (M00052)
* Ectoine biosynthesis, aspartate => ectoine (M00033)
* Deoxyribonucleotide biosynthesis, ADP/GDP/CDP/UDP => dATP/dGTP/dCTP/dUTP (M00053)
* beta-Oxidation, acyl-CoA synthesis (M00086)
* Cysteine biosynthesis, homocysteine + serine => cysteine (M00338)
* NADH:quinone oxidoreductase, prokaryotes (M00144)
* Succinate dehydrogenase, prokaryotes (M00149)
* Citrate cycle, first carbon oxidation, oxaloacetate => 2-oxoglutarate (M00010)
* Citrate cycle, second carbon oxidation, 2-oxoglutarate => oxaloacetate (M00011)
* Glycolysis, core module involving three-carbon compounds (M00002)
* Gluconeogenesis, oxaloacetate => fructose-6P (M00003)
* Pentose phosphate pathway (Pentose phosphate cycle) (M00004)
* PRPP biosynthesis, ribose-5P => PRPP (M00005)
* Pentose phosphate pathway, oxidative phase, glucose-6P => ribulose-5P (M00006)
* Glycolysis (Embden-Meyerhof pathway), glucose => pyruvate (M00001)
* NAD biosynthesis, aspartate => quinolinate => NAD (M00115)
* Pentose phosphate pathway, non-oxidative phase, fructose-6P => ribose-5P (M00007)
* Citrate cycle (TCA cycle, Krebs cycle) (M00009)
* Proline biosynthesis, glutamate => proline (M00015)
* Lysine biosynthesis, succinyl-DAP pathway, aspartate => lysine (M00016)
* Threonine biosynthesis, aspartate => homoserine => threonine (M00018)
* Coenzyme A biosynthesis, pantothenate => CoA (M00120)
* Heme biosynthesis, plants and bacteria, glutamate => heme (M00121)
* Cobalamin biosynthesis, cobyrinate a,c-diamide => cobalamin (M00122)
* Biotin biosynthesis, pimeloyl-ACP/CoA => biotin (M00123)
* C5 isoprenoid biosynthesis, non-mevalonate pathway (M00096)
* Propanoyl-CoA metabolism, propanoyl-CoA => succinyl-CoA (M00741)
* Assimilatory sulfate reduction, sulfate => H2S (M00176)
* Trans-cinnamate degradation, trans-cinnamate => acetyl-CoA (M00545)
* Purine degradation, xanthine => urea (M00546)
* Cytochrome bc1 complex respiratory unit (M00151)
* Cytochrome c oxidase, prokaryotes (M00155)
* Betaine biosynthesis, choline => betaine (M00555)
* Glycine cleavage system (M00621)
* Galactose degradation, Leloir pathway, galactose => alpha-D-glucose-1P (M00632)
* UDP-Gal biosynthesis, Gal => UDP-Gal (M00554)
* Isoleucine biosynthesis, threonine => 2-oxobutanoate => isoleucine (M00570)
* F-type ATPase, prokaryotes and chloroplasts (M00157)
* Phosphate acetyltransferase-acetate kinase pathway, acetyl-CoA => acetate (M00579)
* Leucine biosynthesis, 2-oxoisovalerate => 2-oxoisocaproate (M00432)
* Fatty acid biosynthesis, elongation (M00083)
* CAM (Crassulacean acid metabolism), dark (M00168)
* Pyruvate oxidation, pyruvate => acetyl-CoA (M00307)
* beta-Oxidation (M00087)
* Phosphatidylethanolamine (PE) biosynthesis, PA => PS => PE (M00093)
* Arginine biosynthesis, ornithine => arginine (M00844)
* Siroheme biosynthesis, glutamyl-tRNA => siroheme (M00846)
* Lipoic acid biosynthesis, plants and bacteria, octanoyl-ACP => dihydrolipoyl-E2/H (M00881)
* Pyrimidine deoxyribonucleotide biosynthesis, UDP => dTTP (M00938)
* Betaine degradation, bacteria, betaine => pyruvate (M00975)
* Proline degradation, proline => glutamate (M00970)
* Proline metabolism (M00972)
* Heme biosynthesis, bacteria, glutamyl-tRNA => coproporphyrin III => heme (M00926)
* UDP-GlcNAc biosynthesis, prokaryotes, Fru-6P => UDP-GlcNAc (M00909)
* Adenine ribonucleotide degradation, AMP => Urate (M00958)
* Pyridoxal phosphate biosynthesis, R5P + glyceraldehyde-3P + glutamine => pyridoxal-P (M00916)
* Menaquinone biosynthesis, futalosine pathway (M00930)
* Cyclooctatin biosynthesis, dimethylallyl-PP + isopentenyl-PP => cyclooctatin (M00921)
* UDP-MurNAc biosynthesis, Fru-6P => UDP-MurNAc (M00995)
* Ornithine-ammonia cycle (M00978)
* GDP-Man biosynthesis, Fru-6P => GDP-Man (M01000)

## Related pathways
* Glycolysis / Gluconeogenesis; Citrate cycle (TCA cycle); Pentose phosphate pathway; Pentose and glucuronate interconversions; Fructose and mannose metabolism; Galactose metabolism; Ascorbate and aldarate metabolism; Fatty acid biosynthesis; Fatty acid degradation; Mycolic acid biosynthesis; Ubiquinone and other terpenoid-quinone biosynthesis; Oxidative phosphorylation; Arginine biosynthesis; Purine metabolism; Pyrimidine metabolism; Alanine, aspartate and glutamate metabolism; Tetracycline biosynthesis; Glycine, serine and threonine metabolism; Monobactam biosynthesis; Cysteine and methionine metabolism; Valine, leucine and isoleucine degradation; Valine, leucine and isoleucine biosynthesis; Lysine biosynthesis; Lysine degradation; Penicillin and cephalosporin biosynthesis; Arginine and proline metabolism; Carbapenem biosynthesis; Histidine metabolism; Tyrosine metabolism; Phenylalanine metabolism; Chlorocyclohexane and chlorobenzene degradation; Benzoate degradation; Fluorobenzoate degradation; Furfural degradation; Tryptophan metabolism; Phenylalanine, tyrosine and tryptophan biosynthesis; Novobiocin biosynthesis; Phenazine biosynthesis; beta-Alanine metabolism; Taurine and hypotaurine metabolism; Selenocompound metabolism; Cyanoamino acid metabolism; D-Amino acid metabolism; Glutathione metabolism; Starch and sucrose metabolism; Other glycan degradation; Other types of O-glycan biosynthesis; Mannose type O-glycan biosynthesis; Amino sugar and nucleotide sugar metabolism; Streptomycin biosynthesis; Polyketide sugar unit biosynthesis; Acarbose and validamycin biosynthesis; Lipopolysaccharide biosynthesis; O-Antigen nucleotide sugar biosynthesis; O-Antigen repeat unit biosynthesis; Exopolysaccharide biosynthesis; Peptidoglycan biosynthesis; Teichoic acid biosynthesis; Glycerolipid metabolism; Inositol phosphate metabolism; Glycerophospholipid metabolism; Arabinogalactan biosynthesis - Mycobacterium; Arachidonic acid metabolism; alpha-Linolenic acid metabolism; Sphingolipid metabolism; Pyruvate metabolism; Dioxin degradation; Xylene degradation; Toluene degradation; Chloroalkane and chloroalkene degradation; Naphthalene degradation; Aminobenzoate degradation; Glyoxylate and dicarboxylate metabolism; Nitrotoluene degradation; Propanoate metabolism; Styrene degradation; Butanoate metabolism; C5-Branched dibasic acid metabolism; One carbon pool by folate; Methane metabolism; Carbon fixation by Calvin cycle; Other carbon fixation pathways; Thiamine metabolism; Riboflavin metabolism; Vitamin B6 metabolism; Nicotinate and nicotinamide metabolism; Pantothenate and CoA biosynthesis; Biotin metabolism; Lipoic acid metabolism; Folate biosynthesis; Porphyrin metabolism; Terpenoid backbone biosynthesis; Limonene degradation; Carotenoid biosynthesis; Pinene, camphor and geraniol degradation; Sesquiterpenoid and triterpenoid biosynthesis; Nitrogen metabolism; Sulfur metabolism; Caprolactam degradation; Degradation of flavonoids; Steroid degradation; Biosynthesis of various other secondary metabolites; Biosynthesis of various antibiotics; Biosynthesis of various plant secondary metabolites; Biosynthesis of unsaturated fatty acids; Biosynthesis of ansamycins; Biosynthesis of siderophore group nonribosomal peptides; Biosynthesis of vancomycin group antibiotics; Biosynthesis of type II polyketide products; Biosynthesis of enediyne antibiotics
